One subsystem of Generated by homology with MetaCyc database (JunGeng/Microbiota-D3), a genome-scale metabolic model of Granulicatella elegans ATCC 700633: 3 reactions and 3 genes.

1. fructokinase;ATP:D-fructose 6-phosphotransferase;manno(fructo)kinase, EC 2.7.1.4
   ATP + beta-D-fructofuranose => ADP + beta-D-fructofuranose 6-phosphate + H+  (system)
   Genes: WP_006703928.1

2. phosphohexose isomerase;phosphoglucose isomerase;glucose-6-phosphate isomerase;Glucose-6-phosphate isomerase;glucose 6-phosphate isomerase, EC 5.3.1.9
   D-glucose-6-phosphate <=> beta-D-fructofuranose 6-phosphate  (system)
   Genes: WP_006702337.1

3. phosphoglucomutase;alpha-phosphoglucomutase, EC 5.4.2.2
   alpha-D-glucopyranose 1-phosphate <=> D-glucose-6-phosphate  (system)
   Genes: WP_006703942.1

Subsystem: sucrose degradation II (sucrose synthase)